Reactions with no subsystem in Limosilactobacillus reuteri (part 2 of 2)
Subsystem of Lactobacillus reuteri strain ZLR003 (Tjmoutinho/Lactobacillus), a genome-scale metabolic model of Limosilactobacillus reuteri. It holds 278 reactions and 199 genes.

- CTP + D-fructose-6-phosphate <-> H+ + CDP + D-fructose-1,6-bisphosphate in the cytosol. CTP:D-fructose-6-phosphate 1-phosphotransferase (EC 2.7.1.11), encoded by 1598__SBML_DOToSBML_DOT__peg_._1696 or 1598__SBML_DOToSBML_DOT__peg_._1907.
- D-glucose-6-phosphate <-> D-fructose-6-phosphate in the cytosol. D-glucose-6-phosphate aldose-ketose-isomerase (EC 5.3.1.9), encoded by 1598__SBML_DOToSBML_DOT__peg_._748.
- H2O + Maltoheptaose <-> D-Glucose + Maltohexaose in the cytosol. Maltodextrin glucosidase (maltoheptaose), encoded by 1598__SBML_DOToSBML_DOT__peg_._1237.
- ATP + Nucleoside phosphate <-> ADP + NDP in the cytosol. ATP:nucleoside-phosphate phosphotransferase (EC 2.7.4.4), encoded by 1598__SBML_DOToSBML_DOT__peg_._1567 or 1598__SBML_DOToSBML_DOT__peg_._2138.
- 24 ATP + 24 D-Alanine + Myristoyllipoteichoic acid (n=24), linked, unsubstituted -> 24 PPi + 24 AMP + 50 H+ + Myristoyllipoteichoic acid (n=24), linked, D-alanine substituted in the cytosol. myristoyl-lipoteichoic acid synthesis (n=24), unlinked, D-alanine substituted, encoded by 1598__SBML_DOToSBML_DOT__peg_._948.
- L-Serine + Homocysteine <-> H2O + Cystathionine in the cytosol. L-Serine hydro-lyase (adding homocysteine) (EC 4.2.1.22), encoded by 1598__SBML_DOToSBML_DOT__peg_._1629 or 1598__SBML_DOToSBML_DOT__peg_._1629.
- ATP + 1,2-Diacyl-sn-glycerol ditetradec-7-enoyl <-> ADP + 1,2-ditetradec-7-enoyl-sn-glycerol 3-phosphate in the cytosol. diacylglycerol kinase (n-C14:1) (EC 2.7.1.107), encoded by 1598__SBML_DOToSBML_DOT__peg_._328.
- CTP + 1,2-ditetradec-7-enoyl-sn-glycerol 3-phosphate <-> PPi + H+ + CDP-1,2-ditetradec-7-enoylglycerol in the cytosol. CDP-diacylglycerol synthetase (n-C14:1) (EC 2.7.7.41), encoded by 1598__SBML_DOToSBML_DOT__peg_._432.
- H2S2O3 + O-Acetyl-L-serine + trdrd -> Acetate + H+ + Sulfite + L-Cysteine + trdox in the cytosol. O3-acetyl-L-serine:thiosulfate 2-amino-2-carboxyethyltransferase (reducing, L-cysteine-forming) (EC 2.5.1.47, 2.5.1.49), encoded by 1598__SBML_DOToSBML_DOT__peg_._1404.
- Citrate <-> Acetate + Oxaloacetate in the cytosol. citrate oxaloacetate-lyase (forming acetate from the pro-S carboxymethyl group of citrate) (EC 4.1.3.6), encoded by 1598__SBML_DOToSBML_DOT__peg_._1662 or 1598__SBML_DOToSBML_DOT__peg_._1663 or 1598__SBML_DOToSBML_DOT__peg_._1661.
- NADH + H+ + 2-Demethylmenaquinone 8 -> NAD + 2-Demethylmenaquinol 8 in the cytosol. quinone reductase (EC 1.6.5.2, 1.6.5.3), encoded by 1598__SBML_DOToSBML_DOT__peg_._628.
- CMP-N-acetylneuraminate + GD1a <-> CMP + H+ + GT1b in the cytosol. rxn03185 (EC 2.4.99.8), encoded by 1598__SBML_DOToSBML_DOT__peg_._2132.
- NAD + (R)-Mandelate <-> NADH + H+ + Benzoylformate in the cytosol. rxn02687 (EC 1.1.1.379, 1.2.1.-), encoded by 1598__SBML_DOToSBML_DOT__peg_._506.
- H+ + 2-Aryl-2-methylmalonate <-> CO2 + 2-Arylpropionate in the cytosol. 2-Aryl-2-methylmalonate carboxy-lyase (EC 4.1.1.76), encoded by 1598__SBML_DOToSBML_DOT__peg_._641.
- ATP + Volemulose <-> ADP + Sedoheptulose 1-phosphate in the cytosol. ATP:sedoheptulose 1-phosphotransferase (EC 2.7.1.3), encoded by 1598__SBML_DOToSBML_DOT__peg_._1584.
- NADH + 2 H+ + Riboflavin <-> NAD + Reduced riboflavin in the cytosol. reduced-riboflavin:NAD+ oxidoreductase (EC 1.5.1.30, 1.5.1.41), encoded by 1598__SBML_DOToSBML_DOT__peg_._2129.
- H+ + ALCTT -> CO2 + ACTN in the cytosol. 2-Acetolactate carboxy-lyase (EC 4.1.1.5), encoded by 1598__SBML_DOToSBML_DOT__peg_._1067.
- NAD + TTP <-> NADP + H+ + dTDP in the cytosol. NAD kinase (dTTP) (EC 2.7.1.23), encoded by 1598__SBML_DOToSBML_DOT__peg_._556.
- H2O + gly-pro-L -> Glycine + L-Proline in the cytosol. methionyl aminopeptidase, encoded by 1598__SBML_DOToSBML_DOT__peg_._1820 or 1598__SBML_DOToSBML_DOT__peg_._2125.
- L-Lactate + Ubiquinone-8 -> Pyruvate + Ubiquinol-8 in the cytosol. lactate oxidation (EC 1.1.2.3), encoded by 1598__SBML_DOToSBML_DOT__peg_._1003 or 1598__SBML_DOToSBML_DOT__peg_._1656 or 1598__SBML_DOToSBML_DOT__peg_._1924 or 1598__SBML_DOToSBML_DOT__peg_._210 or 1598__SBML_DOToSBML_DOT__peg_._352.
- TPP + ALCTT <-> Pyruvate + 2-Hydroxyethyl-ThPP in the cytosol. 2-Acetolactate pyruvate-lyase (carboxylating) (EC 2.2.1.6), encoded by 1598__SBML_DOToSBML_DOT__peg_._1068.
- ATP + 1,2-Diisopentadecanoyl-sn-glycerol <-> ADP + 1,2-diisopentadecanoyl-sn-glycerol 3-phosphate in the cytosol. isopentadecanoyl-Diacylglycerol kinase (EC 2.7.1.107), encoded by 1598__SBML_DOToSBML_DOT__peg_._328.
- CTP + 1,2-diisopentadecanoyl-sn-glycerol 3-phosphate <-> PPi + H+ + CDP-1,2-diisopentadecanoylglycerol in the cytosol. isopentadecanoyl-phosphatidate cytidylyltransferase (EC 2.7.7.41), encoded by 1598__SBML_DOToSBML_DOT__peg_._432.
- H2O + H+ + Biuret <-> CO2 + NH3 + Urea in the cytosol. Biuret amidohydrolase (EC 3.5.1.84), encoded by 1598__SBML_DOToSBML_DOT__peg_._1976 or 1598__SBML_DOToSBML_DOT__peg_._495.
- ATP + 1,2-Diacyl-sn-glycerol dioctadec-11-enoyl <-> ADP + 1,2-dioctadec-11-enoyl-sn-glycerol 3-phosphate in the cytosol. diacylglycerol kinase (n-C18:1) (EC 2.7.1.107), encoded by 1598__SBML_DOToSBML_DOT__peg_._328.
- CTP + 1,2-dioctadec-11-enoyl-sn-glycerol 3-phosphate <-> PPi + H+ + CDP-1,2-dioctadec-11-enoylglycerol in the cytosol. CDP-diacylglycerol synthetase (n-C18:1) (EC 2.7.7.41), encoded by 1598__SBML_DOToSBML_DOT__peg_._432.
- ATP + 1,2-Diacyl-sn-glycerol dihexadecanoyl <-> ADP + 1,2-dihexadecanoyl-sn-glycerol 3-phosphate in the cytosol. diacylglycerol kinase (n-C16:0) (EC 2.7.1.107), encoded by 1598__SBML_DOToSBML_DOT__peg_._328.
- CTP + 1,2-dihexadecanoyl-sn-glycerol 3-phosphate <-> PPi + H+ + CDP-1,2-dihexadecanoylglycerol in the cytosol. CDP-diacylglycerol synthetase (n-C16:0) (EC 2.7.7.41), encoded by 1598__SBML_DOToSBML_DOT__peg_._432.
- 24 ATP + 24 D-Alanine + Isopentadecanoyllipoteichoic acid (n=24), linked, unsubstituted -> 24 PPi + 24 AMP + 48 H+ + Isopentadecanoyllipoteichoic acid (n=24), linked, D-alanine substituted in the cytosol. isopentadecanoyl-lipoteichoic acid synthesis (n=24), unlinked, D-alanine substituted, encoded by 1598__SBML_DOToSBML_DOT__peg_._948.
- NADH + H+ + 14-methyl-trans-pentadec-2-enoyl-ACP -> NAD + 14-methyl-pentadecanoyl-ACP in the cytosol. 14-methyl-trans-pentadec-2-enoyl-ACP:NAD+ oxidoreductase (A-specific) (EC 1.3.1.0), encoded by 1598__SBML_DOToSBML_DOT__peg_._135.
- ATP + NH3 + Undecaprenyl-diphospho-N-acetylmuramoyl-(N-acetylglucosamine)-L-alanyl-D-glutamyl-L-lysyl-D-alanyl-D-alanine -> ADP + Phosphate + H+ + Undecaprenyl-diphospho-N-acetylmuramoyl-(N-acetylglucosamine)-L-alanyl-D-glutaminyl-L-lysyl-D-alanyl-D-alanine in the cytosol. Undecaprenyl-diphospho-N-acetylmuramoyl-(N-acetylglucosamine)- (EC 6.3.1.2), encoded by 1598__SBML_DOToSBML_DOT__peg_._2000.
- NADH + H+ + 10-methyl-trans-undec-2-enoyl-ACP -> NAD + 10-methyl-undecanoyl-ACP in the cytosol. 10-methyl-trans-undec-2-enoyl-ACP:NAD+ oxidoreductase (A-specific) (EC 1.3.1.0), encoded by 1598__SBML_DOToSBML_DOT__peg_._135.
- Malonyl-acyl-carrierprotein- + 10-methyl-undecanoyl-ACP -> CO2 + ACP + 12-methyl-3-oxo-tridecanoyl-ACP in the cytosol. 10-methyl-undecanoyl-ACP:malonyl-[acyl-carrier-protein] C-acyltransferase (decarboxylating) (EC 2.3.1.0), encoded by 1598__SBML_DOToSBML_DOT__peg_._124 and 1598__SBML_DOToSBML_DOT__peg_._128.
- NADH + H+ + 6-methyl-trans-hept-2-enoyl-ACP -> NAD + 6-methyl-heptanoyl-ACP in the cytosol. 6-methyl-trans-hept-2-enoyl-ACP:NAD+ oxidoreductase (A-specific) (EC 1.3.1.0), encoded by 1598__SBML_DOToSBML_DOT__peg_._135.
- Malonyl-acyl-carrierprotein- + 6-methyl-heptanoyl-ACP -> CO2 + ACP + 8-methyl-3-oxo-nonanoyl-ACP in the cytosol. 6-methyl-heptanoyl-ACP:malonyl-[acyl-carrier-protein] C-acyltransferase (decarboxylating) (EC 2.3.1.0), encoded by 1598__SBML_DOToSBML_DOT__peg_._124 and 1598__SBML_DOToSBML_DOT__peg_._128.
- H+ + dATP + GMP <-> GDP + dADP in the cytosol. guanylate kinase (GMP:dATP), encoded by 1598__SBML_DOToSBML_DOT__peg_._1567 or 1598__SBML_DOToSBML_DOT__peg_._2138.
- NAD + 5beta-Cholestane-3alpha,7alpha,26-triol <-> NADH + H+ + 3alpha,7alpha-Dihydroxy-5beta-cholestan-26-al in the cytosol. rxn03282 (EC 1.1.1.1), encoded by 1598__SBML_DOToSBML_DOT__peg_._1650 or 1598__SBML_DOToSBML_DOT__peg_._1708 or 1598__SBML_DOToSBML_DOT__peg_._854.
- H2O + Brachiose -> 2 D-Glucose in the cytosol. Isomaltose 6-alpha-D-glucanohydrolase (EC 3.2.1.10), encoded by 1598__SBML_DOToSBML_DOT__peg_._1237.
- -> RNA transcription in the cytosol. RNA transcription, encoded by 1598__SBML_DOToSBML_DOT__peg_._1135 and 1598__SBML_DOToSBML_DOT__peg_._1166 and 1598__SBML_DOToSBML_DOT__peg_._1167 and 1598__SBML_DOToSBML_DOT__peg_._1712 and 1598__SBML_DOToSBML_DOT__peg_._1713 and 1598__SBML_DOToSBML_DOT__peg_._1748 and 1598__SBML_DOToSBML_DOT__peg_._2155 and 1598__SBML_DOToSBML_DOT__peg_._322 and 1598__SBML_DOToSBML_DOT__peg_._427.
- H2O + N-Methylhexanamide <-> Methanamine + Hexanoate in the cytosol. N-Methylhexanamide amidohydrolase (EC 3.5.1.39), encoded by 1598__SBML_DOToSBML_DOT__peg_._614.
- alpha-D-Hexose 1-phosphate <-> alpha-D-Hexose 6-phosphate in the cytosol. alpha-D-Hexose 1-phosphate 1,6-phosphomutase (EC 5.4.2.2), encoded by 1598__SBML_DOToSBML_DOT__peg_._1210.
- Acetyl-CoA + Maltose -> CoA + Acetyl-maltose in the cytosol. Acetyl-CoA:maltose O-acetyltransferase (EC 2.3.1.79), encoded by 1598__SBML_DOToSBML_DOT__peg_._653.
- 24 ATP + 24 D-Alanine + Isotetradecanoyllipoteichoic acid (n=24), linked, unsubstituted -> 24 PPi + 24 AMP + 48 H+ + Isotetradecanoyllipoteichoic acid (n=24), linked, D-alanine substituted in the cytosol. isotetradecanoyl-lipoteichoic acid synthesis (n=24), unlinked, D-alanine substituted, encoded by 1598__SBML_DOToSBML_DOT__peg_._948.
- H2O + Ala-Leu -> L-Alanine + L-Leucine in the cytosol. aminopeptidase (EC 3.4.13.18), encoded by 1598__SBML_DOToSBML_DOT__peg_._1820 or 1598__SBML_DOToSBML_DOT__peg_._2125.
- NAD + Secondary alcohol <-> NADH + H+ + Ketone in the cytosol. Secondary_alcohol:NAD+ oxidoreductase (EC 1.1.1.1), encoded by 1598__SBML_DOToSBML_DOT__peg_._1650 or 1598__SBML_DOToSBML_DOT__peg_._1708 or 1598__SBML_DOToSBML_DOT__peg_._854.
- 24 UDP-glucose + Myristoyllipoteichoic acid (n=24), linked, unsubstituted <-> 24 UDP + Myristoyllipoteichoic acid (n=24), linked, glucose substituted in the cytosol. myristoyl-lipoteichoic acid synthesis (n=24), linked, glucose substituted (EC 2.4.1.52), encoded by 1598__SBML_DOToSBML_DOT__peg_._1234.
- -> Protein biosynthesis in the cytosol. Protein biosynthesis, encoded by (1598__SBML_DOToSBML_DOT__peg_._1735 or 1598__SBML_DOToSBML_DOT__peg_._2178) and (1598__SBML_DOToSBML_DOT__peg_._1991 or 1598__SBML_DOToSBML_DOT__peg_._873) and 1598__SBML_DOToSBML_DOT__peg_._1052 and 1598__SBML_DOToSBML_DOT__peg_._1107 and 1598__SBML_DOToSBML_DOT__peg_._1136 and 1598__SBML_DOToSBML_DOT__peg_._1146 and 1598__SBML_DOToSBML_DOT__peg_._1148 and 1598__SBML_DOToSBML_DOT__peg_._1150 and 1598__SBML_DOToSBML_DOT__peg_._1292 and 1598__SBML_DOToSBML_DOT__peg_._1318 and 1598__SBML_DOToSBML_DOT__peg_._1335 and 1598__SBML_DOToSBML_DOT__peg_._1717 and 1598__SBML_DOToSBML_DOT__peg_._1718 and 1598__SBML_DOToSBML_DOT__peg_._1721 and 1598__SBML_DOToSBML_DOT__peg_._1722 and 1598__SBML_DOToSBML_DOT__peg_._1723 and 1598__SBML_DOToSBML_DOT__peg_._1724 and 1598__SBML_DOToSBML_DOT__peg_._1725 and 1598__SBML_DOToSBML_DOT__peg_._1726 and 1598__SBML_DOToSBML_DOT__peg_._1727 and 1598__SBML_DOToSBML_DOT__peg_._1728 and 1598__SBML_DOToSBML_DOT__peg_._1729 and 1598__SBML_DOToSBML_DOT__peg_._1730 and 1598__SBML_DOToSBML_DOT__peg_._1731 and 1598__SBML_DOToSBML_DOT__peg_._1732 and 1598__SBML_DOToSBML_DOT__peg_._1733 and 1598__SBML_DOToSBML_DOT__peg_._1734 and 1598__SBML_DOToSBML_DOT__peg_._1736 and 1598__SBML_DOToSBML_DOT__peg_._1737 and 1598__SBML_DOToSBML_DOT__peg_._1738 and 1598__SBML_DOToSBML_DOT__peg_._1739 and 1598__SBML_DOToSBML_DOT__peg_._1740 and 1598__SBML_DOToSBML_DOT__peg_._1741 and 1598__SBML_DOToSBML_DOT__peg_._1745 and 1598__SBML_DOToSBML_DOT__peg_._1746 and 1598__SBML_DOToSBML_DOT__peg_._1747 and 1598__SBML_DOToSBML_DOT__peg_._1749 and 1598__SBML_DOToSBML_DOT__peg_._1754 and 1598__SBML_DOToSBML_DOT__peg_._1755 and 1598__SBML_DOToSBML_DOT__peg_._1768 and 1598__SBML_DOToSBML_DOT__peg_._1769 and 1598__SBML_DOToSBML_DOT__peg_._1770 and 1598__SBML_DOToSBML_DOT__peg_._1900 and 1598__SBML_DOToSBML_DOT__peg_._1926 and 1598__SBML_DOToSBML_DOT__peg_._1960 and 1598__SBML_DOToSBML_DOT__peg_._1961 and 1598__SBML_DOToSBML_DOT__peg_._1971 and 1598__SBML_DOToSBML_DOT__peg_._1982 and 1598__SBML_DOToSBML_DOT__peg_._1983 and 1598__SBML_DOToSBML_DOT__peg_._2001 and 1598__SBML_DOToSBML_DOT__peg_._2121 and 1598__SBML_DOToSBML_DOT__peg_._2123 and 1598__SBML_DOToSBML_DOT__peg_._2142 and 1598__SBML_DOToSBML_DOT__peg_._2149 and 1598__SBML_DOToSBML_DOT__peg_._2160 and 1598__SBML_DOToSBML_DOT__peg_._2165 and 1598__SBML_DOToSBML_DOT__peg_._324 and 1598__SBML_DOToSBML_DOT__peg_._325 and 1598__SBML_DOToSBML_DOT__peg_._340 and 1598__SBML_DOToSBML_DOT__peg_._343 and 1598__SBML_DOToSBML_DOT__peg_._438 and 1598__SBML_DOToSBML_DOT__peg_._477 and 1598__SBML_DOToSBML_DOT__peg_._478 and 1598__SBML_DOToSBML_DOT__peg_._529 and 1598__SBML_DOToSBML_DOT__peg_._602 and 1598__SBML_DOToSBML_DOT__peg_._633 and 1598__SBML_DOToSBML_DOT__peg_._637 and 1598__SBML_DOToSBML_DOT__peg_._862 and 1598__SBML_DOToSBML_DOT__peg_._869 and 1598__SBML_DOToSBML_DOT__peg_._876 and 1598__SBML_DOToSBML_DOT__peg_._925 and 1598__SBML_DOToSBML_DOT__peg_._931 and 1598__SBML_DOToSBML_DOT__peg_._964 and 1598__SBML_DOToSBML_DOT__peg_._984 and 1598__SBML_DOToSBML_DOT__peg_._991.
- ATP + 1,2-Diisohexadecanoyl-sn-glycerol <-> ADP + 1,2-diisohexadecanoyl-sn-glycerol 3-phosphate in the cytosol. isohexadecanoyl-Diacylglycerol kinase (EC 2.7.1.107), encoded by 1598__SBML_DOToSBML_DOT__peg_._328.
- CTP + 1,2-diisohexadecanoyl-sn-glycerol 3-phosphate <-> PPi + H+ + CDP-1,2-diisohexadecanoylglycerol in the cytosol. isohexadecanoyl-phosphatidate cytidylyltransferase (EC 2.7.7.41), encoded by 1598__SBML_DOToSBML_DOT__peg_._432.
- 24 ATP + 24 D-Alanine + Palmitoyllipoteichoic acid (n=24), linked, unsubstituted -> 24 PPi + 24 AMP + 48 H+ + Palmitoyllipoteichoic acid (n=24), linked, D-alanine substituted in the cytosol. palmitoyl-lipoteichoic acid synthesis (n=24), unlinked, D-alanine substituted, encoded by 1598__SBML_DOToSBML_DOT__peg_._948.
- 24 ATP + 24 D-Alanine + Isohexadecanoyllipoteichoic acid (n=24), linked, unsubstituted -> 24 PPi + 24 AMP + 48 H+ + Isohexadecanoyllipoteichoic acid (n=24), linked, D-alanine substituted in the cytosol. isohexadecanoyl-lipoteichoic acid synthesis (n=24), unlinked, D-alanine substituted, encoded by 1598__SBML_DOToSBML_DOT__peg_._948.
- 5 H2O + Dextrin -> 6 D-Glucose in the cytosol. Maltodextrin glucosidase (dextrin), encoded by 1598__SBML_DOToSBML_DOT__peg_._1237.
- 24 UDP-glucose + Anteisopentadecanoyllipoteichoic acid (n=24), linked, unsubstituted <-> 24 UDP + Anteisopentadecanoyllipoteichoic acid (n=24), linked, glucose substituted in the cytosol. anteisopentadecanoyl-lipoteichoic acid synthesis (n=24), linked, glucose substituted (EC 2.4.1.52), encoded by 1598__SBML_DOToSBML_DOT__peg_._1234.
- UDP-glucosamine <-> UDP-galactosamine in the cytosol. UDPglucosamine 4-epimerase (EC 5.1.3.16), encoded by 1598__SBML_DOToSBML_DOT__peg_._836.
- ATP + Phycite <-> ADP + D-Erythritol 4-phosphate in the cytosol. ATP:erythritol 4-phosphotransferase (EC 2.7.1.27), encoded by 1598__SBML_DOToSBML_DOT__peg_._2206.
- hexadecanoyl-acp + Malonyl-acyl-carrierprotein- -> CO2 + ACP + 3-Oxooctodecanoyl-ACP in the cytosol. 3-Oxooctodecanoyl-ACP:malonyl-[acyl-carrier-protein] C-acyltransferase (decarboxylating) (EC 2.3.1.0), encoded by 1598__SBML_DOToSBML_DOT__peg_._124 and 1598__SBML_DOToSBML_DOT__peg_._128.
- H2O + 5-Hydroxyisourate -> CO2 + H+ + (R)-Allantoin in the cytosol. rxn04132, no gene assigned.
- ATP + Viomycin <-> ADP + H+ + O-Phosphoviomycin in the cytosol. ATP:viomycin O-phosphotransferase (EC 2.7.1.103), encoded by 1598__SBML_DOToSBML_DOT__peg_._328.
- ATP + 1,2-Dianteisopentadecanoyl-sn-glycerol <-> ADP + 1,2-dianteisopentadecanoyl-sn-glycerol 3-phosphate in the cytosol. anteisopentadecanoyl-Diacylglycerol kinase (EC 2.7.1.107), encoded by 1598__SBML_DOToSBML_DOT__peg_._328.
- CTP + 1,2-dianteisopentadecanoyl-sn-glycerol 3-phosphate <-> PPi + H+ + CDP-1,2-dianteisopentadecanoylglycerol in the cytosol. anteisopentadecanoyl-phosphatidate cytidylyltransferase (EC 2.7.7.41), encoded by 1598__SBML_DOToSBML_DOT__peg_._432.
- 24 ATP + 24 D-Alanine + Anteisopentadecanoyllipoteichoic acid (n=24), linked, unsubstituted -> 24 PPi + 24 AMP + 47 H+ + Anteisopentadecanoyllipoteichoic acid (n=24), linked, D-alanine substituted in the cytosol. anteisopentadecanoyl-lipoteichoic acid synthesis (n=24), unlinked, D-alanine substituted, encoded by 1598__SBML_DOToSBML_DOT__peg_._948.
- ATP + Protein histidine <-> ADP + H+ + Protein N-pros-phosphohistidine in the cytosol. ATP:protein-L-histidine N(pi)-phosphotransferase (EC 2.7.13.1), encoded by 1598__SBML_DOToSBML_DOT__peg_._1468 or 1598__SBML_DOToSBML_DOT__peg_._575.
- L-Serine + Selenohomocysteine <-> H2O + Selenocystathionine in the cytosol. L-Serine hydro-lyase (adding homocysteine) (EC 4.2.1.22), encoded by 1598__SBML_DOToSBML_DOT__peg_._1629.
- 24 UDP-glucose + Isotetradecanoyllipoteichoic acid (n=24), linked, unsubstituted <-> 24 UDP + Isotetradecanoyllipoteichoic acid (n=24), linked, glucose substituted in the cytosol. isotetradecanoyl-lipoteichoic acid synthesis (n=24), linked, glucose substituted (EC 2.4.1.52), encoded by 1598__SBML_DOToSBML_DOT__peg_._1234.
- CMP-N-acetylneuraminate + GM2 <-> CMP + H+ + GD2 in the cytosol. rxn06750 (EC 2.4.99.8), encoded by 1598__SBML_DOToSBML_DOT__peg_._2132.
- NADH + H+ + 4-methyl-trans-pent-2-enoyl-ACP -> NAD + 4-methyl-pentanoyl-ACP in the cytosol. 4-methyl-trans-pent-2-enoyl-ACP:NAD+ oxidoreductase (A-specific) (EC 1.3.1.0), encoded by 1598__SBML_DOToSBML_DOT__peg_._135.
- Malonyl-acyl-carrierprotein- + 4-methyl-pentanoyl-ACP -> CO2 + ACP + 6-methyl-3-oxo-heptanoyl-ACP in the cytosol. 4-methyl-pentanoyl-ACP:malonyl-[acyl-carrier-protein] C-acyltransferase (decarboxylating) (EC 2.3.1.0), encoded by 1598__SBML_DOToSBML_DOT__peg_._124 and 1598__SBML_DOToSBML_DOT__peg_._128.
- NADH + H+ + 12-methyl-trans-tridec-2-enoyl-ACP -> NAD + 12-methyl-tridecanoyl-ACP in the cytosol. 12-methyl-trans-tridec-2-enoyl-ACP:NAD+ oxidoreductase (A-specific) (EC 1.3.1.0), encoded by 1598__SBML_DOToSBML_DOT__peg_._135.
- Malonyl-acyl-carrierprotein- + 12-methyl-tridecanoyl-ACP -> CO2 + ACP + 14-methyl-3-oxo-pentadecanoyl-ACP in the cytosol. 12-methyl-tridecanoyl-ACP:malonyl-[acyl-carrier-protein] C-acyltransferase (decarboxylating) (EC 2.3.1.0), encoded by 1598__SBML_DOToSBML_DOT__peg_._124 and 1598__SBML_DOToSBML_DOT__peg_._128.
- Protein serine <-> [Protein]-D-serine in the cytosol. [Protein]-L-serine epimerase (EC 5.1.1.16), encoded by 1598__SBML_DOToSBML_DOT__peg_._594.
- CMP-N-acetylneuraminate + alpha-N-Acetylneuraminyl-2,3-beta-D-galactosyl-R <-> CMP + H+ + alpha-N-Acetylneuraminyl-2,8-alpha-N-acetylneuraminyl-2,3-beta-D- galactosyl-R in the cytosol. CMP-N-acetylneuraminate:alpha-N-acetylneuraminyl-2,3-beta-D-galactoside alpha-2,8-N-acetylneuraminyltransferase (EC 2.4.99.8), encoded by 1598__SBML_DOToSBML_DOT__peg_._2132.
- 24 UDP-glucose + Isohexadecanoyllipoteichoic acid (n=24), linked, unsubstituted <-> 24 UDP + Isohexadecanoyllipoteichoic acid (n=24), linked, glucose substituted in the cytosol. isohexadecanoyl-lipoteichoic acid synthesis (n=24), linked, glucose substituted (EC 2.4.1.52), encoded by 1598__SBML_DOToSBML_DOT__peg_._1234.
- 3-Lysolecithin <-> 2-Lysolecithin in the cytosol. Lysolecithin 2,3-acylmutase (EC 5.4.1.1), encoded by 1598__SBML_DOToSBML_DOT__peg_._759 or 1598__SBML_DOToSBML_DOT__peg_._795.
- NAD + 3-Hydroxyisobutyrate <-> NADH + H+ + 3-Oxo-2-methylpropanoate in the cytosol. 3-Hydroxy-2-methylpropanoate:NAD+ oxidoreductase (EC 1.1.1.31), encoded by 1598__SBML_DOToSBML_DOT__peg_._1101.
- NAD + Dihydrolipoamide <-> NADH + H+ + Lipoamide in the cytosol. Dihydrolipoamide:NAD+ oxidoreductase (EC 1.8.1.4), encoded by 1598__SBML_DOToSBML_DOT__peg_._491 or 1598__SBML_DOToSBML_DOT__peg_._1024.
- ATP + 1,2-Diacyl-sn-glycerol didodecanoyl <-> ADP + 1,2-didodecanoyl-sn-glycerol 3-phosphate in the cytosol. diacylglycerol kinase (n-C12:0) (EC 2.7.1.107), encoded by 1598__SBML_DOToSBML_DOT__peg_._328.
- CTP + 1,2-didodecanoyl-sn-glycerol 3-phosphate <-> PPi + H+ + CDP-1,2-didodecanoylglycerol in the cytosol. CDP-diacylglycerol synthetase (n-C12:0) (EC 2.7.7.41), encoded by 1598__SBML_DOToSBML_DOT__peg_._432.
- UDP-glucose + glucosyl-galactosyl-glucosyl-inner core oligosaccharide lipid A <-> UDP + glucosyl-glucosyl-galactosyl-glucosyl-inner core oligosaccharide lipid A in the cytosol. glucosyltransferase III (LPS core synthesis), encoded by 1598__SBML_DOToSBML_DOT__peg_._180.
- NADH + H+ + 8-methyl-trans-non-2-enoyl-ACP -> NAD + 8-methyl-nonanoyl-ACP in the cytosol. 8-methyl-trans-non-2-enoyl-ACP:NAD+ oxidoreductase (A-specific) (EC 1.3.1.0), encoded by 1598__SBML_DOToSBML_DOT__peg_._135.
- Malonyl-acyl-carrierprotein- + 8-methyl-nonanoyl-ACP -> CO2 + ACP + 10-methyl-3-oxo-undecanoyl-ACP in the cytosol. 8-methyl-nonanoyl-ACP:malonyl-[acyl-carrier-protein] C-acyltransferase (decarboxylating) (EC 2.3.1.0), encoded by 1598__SBML_DOToSBML_DOT__peg_._124 and 1598__SBML_DOToSBML_DOT__peg_._128.
- ATP + NH3 + Undecaprenyl-diphospho-N-acetylmuramoyl--N-acetylglucosamine-L-ala-D-glu-meso-2-6-diaminopimeloyl-D-ala-D-ala -> ADP + Phosphate + H+ + Undecaprenyl-diphospho-N-acetylmuramoyl-(N-acetylglucosamine)-L-alanyl-D-glutaminyl-meso-2,6-diaminopimeloyl-D-alanyl-D-alanine in the cytosol. Undecaprenyl-diphospho-N-acetylmuramoyl-(N-acetylglucosamine)- (EC 6.3.1.2), encoded by 1598__SBML_DOToSBML_DOT__peg_._2000.
- AMP + Triphosphate <-> ADP + PPi in the cytosol. adenylate kinase (Inorganic triphosphate), encoded by 1598__SBML_DOToSBML_DOT__peg_._1743.
- H2O + 5-Hydroxyisourate -> CO2 + H+ + Allantoin in the cytosol. rxn04133, no gene assigned.
- H2O + Acetamide -> NH3 + Acetate in the cytosol. Acetamide amidohydrolase (EC 3.5.1.4), encoded by 1598__SBML_DOToSBML_DOT__peg_._829.
- H2O2 + trdrd -> 2 H2O + trdox in the cytosol. hydrogen peroxide reductase (thioredoxin) (EC 1.11.1.-), encoded by Thioredoxin or Thioredoxin.
- NADH + H+ + trans-Octodec-2-enoyl-ACP -> NAD + Octodecanoyl-ACP in the cytosol. trans-Octodec-2-enoyl-ACP:NAD+ oxidoreductase (A-specific) (EC 1.3.1.0), encoded by 1598__SBML_DOToSBML_DOT__peg_._135.
- ATP + 1,2-Diisotetradecanoyl-sn-glycerol <-> ADP + 1,2-diisotetradecanoyl-sn-glycerol 3-phosphate in the cytosol. isotetradecanoyl-Diacylglycerol kinase (EC 2.7.1.107), encoded by 1598__SBML_DOToSBML_DOT__peg_._328.
- CTP + 1,2-diisotetradecanoyl-sn-glycerol 3-phosphate <-> PPi + H+ + CDP-1,2-diisotetradecanoylglycerol in the cytosol. isotetradecanoyl-phosphatidate cytidylyltransferase (EC 2.7.7.41), encoded by 1598__SBML_DOToSBML_DOT__peg_._432.
- CMP-N-acetylneuraminate + GM1 <-> CMP + H+ + GD1b in the cytosol. rxn06759 (EC 2.4.99.8), encoded by 1598__SBML_DOToSBML_DOT__peg_._2132.
- ATP + 1,2-Diacyl-sn-glycerol ditetradecanoyl <-> ADP + 1,2-ditetradecanoyl-sn-glycerol 3-phosphate in the cytosol. diacylglycerol kinase (n-C14:0) (EC 2.7.1.107), encoded by 1598__SBML_DOToSBML_DOT__peg_._328.
- CTP + 1,2-ditetradecanoyl-sn-glycerol 3-phosphate <-> PPi + H+ + CDP-1,2-ditetradecanoylglycerol in the cytosol. CDP-diacylglycerol synthetase (n-C14:0) (EC 2.7.7.41), encoded by 1598__SBML_DOToSBML_DOT__peg_._432.
- 2-Dehydropantoate <-> Formaldehyde + 3-Methyl-2-oxobutanoate in the cytosol. 2-dehydropantoate formaldehyde-lyase (3-methyl-2-oxobutanoate-forming) (EC 2.1.2.11, 4.1.2.12), encoded by 1598__SBML_DOToSBML_DOT__peg_._1056.
- NAD + Formaldehyde + Mycothiol <-> NADH + H+ + S-Formylmycothiol in the cytosol. formaldehyde:NAD+ oxidoreductase (mycothiol-formylating) (EC 1.2.1.-, 1.2.1.66), encoded by 1598__SBML_DOToSBML_DOT__peg_._506.
- ATP + 1,2-Diacyl-sn-glycerol dihexadec-9-enoyl <-> ADP + 1,2-dihexadec-9-enoyl-sn-glycerol 3-phosphate in the cytosol. diacylglycerol kinase (n-C16:1) (EC 2.7.1.107), encoded by 1598__SBML_DOToSBML_DOT__peg_._328.
- CTP + 1,2-dihexadec-9-enoyl-sn-glycerol 3-phosphate <-> PPi + H+ + CDP-1,2-dihexadec-9-enoylglycerol in the cytosol. CDP-diacylglycerol synthetase (n-C16:1) (EC 2.7.7.41), encoded by 1598__SBML_DOToSBML_DOT__peg_._432.
- H+ + Glycerophosphoethanolamine + ocdca -> H2O + 2-Acyl-sn-glycero-3-phosphoethanolamine (n-C18:0) in the cytosol. Lysophospholipase L2 (2-acylglycerophosphoethanolamine, n-C18:0) (EC 3.1.1.5), no gene assigned.
- H+ + ocdca + 2-Acyl-sn-glycero-3-phosphoethanolamine (n-C18:0) -> H2O + phosphatidylethanolamine dioctadecanoyl in the cytosol. Phospholipase A1 (phosphatidylethanolamine, n-C18:0) (periplasm) (EC 3.1.1.32), no gene assigned.
- UDP-glucose + 1,2-Diisoheptadecanoyl-sn-glycerol -> UDP + Monoglucosyl-1,2 diisoheptadecanoylglycerol in the cytosol. isoheptadecanoyl-UDP-glucosyltransferase (monoglucosyl), no gene assigned.
- UDP-glucose + Monoglucosyl-1,2 diisoheptadecanoylglycerol -> UDP + Diglucosyl-1,2 diisoheptadecanoylglycerol in the cytosol. isoheptadecanoyl-UDP-glucosyltransferase (diglucosyl), no gene assigned.
- 24 CDPglycerol + Diglucosyl-1,2 diisoheptadecanoylglycerol -> 24 CMP + 24 H+ + Isoheptadecanoyllipoteichoic acid (n=24), linked, unsubstituted in the cytosol. isoheptadecanoyl-lipoteichoic acid synthesis (n=24), linked, unsubstituted (EC 2.7.8.12), no gene assigned.
- 24 UDP-glucose + Isoheptadecanoyllipoteichoic acid (n=24), linked, unsubstituted <-> 24 UDP + Isoheptadecanoyllipoteichoic acid (n=24), linked, glucose substituted in the cytosol. isoheptadecanoyl-lipoteichoic acid synthesis (n=24), linked, glucose substituted (EC 2.4.1.52), encoded by 1598__SBML_DOToSBML_DOT__peg_._1234.
- 24 ATP + 24 D-Alanine + Isoheptadecanoyllipoteichoic acid (n=24), linked, unsubstituted -> 24 PPi + 24 AMP + 48 H+ + Isoheptadecanoyllipoteichoic acid (n=24), linked, D-alanine substituted in the cytosol. isoheptadecanoyl-lipoteichoic acid synthesis (n=24), unlinked, D-alanine substituted, encoded by 1598__SBML_DOToSBML_DOT__peg_._948.
- 24 UDP-N-acetylglucosamine + Isoheptadecanoyllipoteichoic acid (n=24), linked, unsubstituted -> 24 UDP + Isoheptadecanoyllipoteichoic acid (n=24), linked, N-acetyl-D-glucosamine in the cytosol. isoheptadecanoyl-lipoteichoic acid synthesis (n=24), linked, N-acetylglucosamine substituted (EC 2.7.8.-), no gene assigned.
- O2 + 2 2-Octaprenylphenol -> 2 2-Octaprenyl-6-hydroxyphenol in the cytosol. 2-octaprenylphenol hydroxylase, no gene assigned.
- H2O + Adenosine 3-5-bisphosphate -> Phosphate + AMP in the cytosol. Adenosine 3',5'-bisphosphate 3'-phosphohydrolase (EC 3.1.3.7), no gene assigned.
- UDP-glucose + 1,2-Dianteisoheptadecanoyl-sn-glycerol -> UDP + Monoglucosyl-1,2 dianteisoheptadecanoylglycerol in the cytosol. anteisoheptadecanoyl-UDP-glucosyltransferase (monoglucosyl), no gene assigned.
- UDP-glucose + Monoglucosyl-1,2 dianteisoheptadecanoylglycerol -> UDP + Diglucosyl-1,2 dianteisoheptadecanoylglycerol in the cytosol. anteisoheptadecanoyl-UDP-glucosyltransferase (diglucosyl), no gene assigned.
- 24 CDPglycerol + Diglucosyl-1,2 dianteisoheptadecanoylglycerol -> 24 CMP + 24 H+ + Anteisoheptadecanoyllipoteichoic acid (n=24), linked, unsubstituted in the cytosol. anteisoheptadecanoyl-lipoteichoic acid synthesis (n=24), linked, unsubstituted (EC 2.7.8.12), no gene assigned.
- 24 UDP-glucose + Anteisoheptadecanoyllipoteichoic acid (n=24), linked, unsubstituted <-> 24 UDP + Anteisoheptadecanoyllipoteichoic acid (n=24), linked, glucose substituted in the cytosol. anteisoheptadecanoyl-lipoteichoic acid synthesis (n=24), linked, glucose substituted (EC 2.4.1.52), encoded by 1598__SBML_DOToSBML_DOT__peg_._1234.
- 24 ATP + 24 D-Alanine + Anteisoheptadecanoyllipoteichoic acid (n=24), linked, unsubstituted -> 24 PPi + 24 AMP + 48 H+ + Anteisoheptadecanoyllipoteichoic acid (n=24), linked, D-alanine substituted in the cytosol. anteisoheptadecanoyl-lipoteichoic acid synthesis (n=24), unlinked, D-alanine substituted, encoded by 1598__SBML_DOToSBML_DOT__peg_._948.
- 24 UDP-N-acetylglucosamine + Anteisoheptadecanoyllipoteichoic acid (n=24), linked, unsubstituted -> 24 UDP + Anteisoheptadecanoyllipoteichoic acid (n=24), linked, N-acetyl-D-glucosamine in the cytosol. anteisoheptadecanoyl-lipoteichoic acid synthesis (n=24), linked, N-acetylglucosamine substituted (EC 2.7.8.-), no gene assigned.
- 2 H2O + 2 Tiglyl-CoA -> O2 + 2 2-Methylbutyryl-CoA in the cytosol. (S)-2-methylbutanoyl-CoA:oxygen 2,3-oxidoreductase (EC 1.3.99.2), no gene assigned.
- H2O + 30 UDP-glucose + 30 UDP-N-acetyl-D-galactosamine -> 30 UDP + 30 H+ + 30 UMP + tcam in the cytosol. TECA4S, no gene assigned.
- 45 CDPglycerol + N-Acetyl-beta-D-mannosaminyl-1,4-N-acetyl-D- glucosaminyldiphosphoundecaprenol -> 45 CMP + 45 H+ + Prenol-45n teichoic acid in the cytosol. CDP-glycerol:poly(glycerophosphate) glycerophosphotransferase (EC 2.7.8.12), no gene assigned.
- 45 UDP-glucose + Prenol-45n teichoic acid <-> 45 UDP + Prenol-45n teichoic acid-glucose substituted in the cytosol. Poly(glycerol-phosphate) alpha-glucosyltransferase (EC 2.4.1.52), encoded by 1598__SBML_DOToSBML_DOT__peg_._1234.
- 45 ATP + 45 D-Alanine + Prenol-45n teichoic acid -> 45 PPi + 45 AMP + 90 H+ + Prenol-45n teichoic acid-alanine substituted in the cytosol. D-alanine-poly(phosphoribitol) ligase (EC 6.1.1.13), encoded by 1598__SBML_DOToSBML_DOT__peg_._945 and 1598__SBML_DOToSBML_DOT__peg_._946 and 1598__SBML_DOToSBML_DOT__peg_._948.
- O2 + 2-Octaprenyl-6-methoxyphenol -> H2O + 2-Octaprenyl-6-methoxy-1,4-benzoquinone in the cytosol. 2-octaprenyl-6-methoxyphenol hydroxylase, no gene assigned.
- H+ + ocdca + Glycerophosphoglycerol -> H2O + 1-Acyl-sn-glycero-3-phosphoglycerol octadecanoyl in the cytosol. Lysophospholipase L1 (2-acylglycerophosphoglycerol, n-C18:0) (periplasm) (EC 3.1.1.5), no gene assigned.
- H+ + ocdca + 1-Acyl-sn-glycero-3-phosphoglycerol octadecanoyl -> H2O + Phosphatidylglycerol dioctadecanoyl in the cytosol. Phospholipase A2 (phosphatidylglycerol, n-C18:0) (periplasm) (EC 3.1.1.4), no gene assigned.
- 2 Phosphatidylglycerol dioctadecanoyl -> Glycerol + Stearoylcardiolipin (B. subtilis) in the cytosol. stearoyl-cardiolipin synthase, no gene assigned.
- UDP-glucose + 1,2-Diacyl-sn-glycerol dioctadecanoyl -> UDP + Monoglucosyl-1,2 distearoylglycerol in the cytosol. stearoyl-UDP-glucosyltransferase (monoglucosyl), no gene assigned.
- UDP-glucose + Monoglucosyl-1,2 distearoylglycerol -> UDP + Diglucosyl-1,2 distearoylglycerol in the cytosol. stearoyl-UDP-glucosyltransferase (diglucosyl), no gene assigned.
- 24 CDPglycerol + Diglucosyl-1,2 distearoylglycerol -> 24 CMP + 24 H+ + Stearoyllipoteichoic acid (n=24), linked, unsubstituted in the cytosol. stearoyl-lipoteichoic acid synthesis (n=24), linked, unsubstituted (EC 2.7.8.12), no gene assigned.
- 24 UDP-glucose + Stearoyllipoteichoic acid (n=24), linked, unsubstituted <-> 24 UDP + Stearoyllipoteichoic acid (n=24), linked, glucose substituted in the cytosol. stearoyl-lipoteichoic acid synthesis (n=24), linked, glucose substituted (EC 2.4.1.52), encoded by 1598__SBML_DOToSBML_DOT__peg_._1234.
- 24 ATP + 24 D-Alanine + Stearoyllipoteichoic acid (n=24), linked, unsubstituted -> 24 PPi + 24 AMP + 48 H+ + Stearoyllipoteichoic acid (n=24), linked, D-alanine substituted in the cytosol. stearoyl-lipoteichoic acid synthesis (n=24), unlinked, D-alanine substituted, encoded by 1598__SBML_DOToSBML_DOT__peg_._948.
- 24 UDP-N-acetylglucosamine + Stearoyllipoteichoic acid (n=24), linked, unsubstituted -> 24 UDP + Stearoyllipoteichoic acid (n=24), linked, N-acetyl-D-glucosamine in the cytosol. stearoyl-lipoteichoic acid synthesis (n=24), linked, N-acetylglucosamine substituted (EC 2.7.8.-), no gene assigned.
- NADH + H+ + Dimethylacryloyl-CoA -> NAD + Isovaleryl-CoA in the cytosol. acyl-CoA dehydrogenase (isovaleryl-CoA) (EC 1.3.99.10), no gene assigned.
- Isopentenyldiphosphate + all-trans-Hexaprenyl diphosphate -> PPi + H+ + all-trans-Heptaprenyl diphosphate in the cytosol. trans-hexaprenyltranstransferase (EC 2.5.1.-, 2.5.1.30), no gene assigned.
- Isopentenyldiphosphate + all-trans-Heptaprenyl diphosphate -> PPi + H+ + Farnesylfarnesylgeraniol in the cytosol. rxn12008 (EC 2.5.1.-), no gene assigned.
- ATP + H2CO3 + Holo-[carboxylase] <-> ADP + Phosphate + H+ + Carboxybiotin-carboxyl-carrier protein in the cytosol. biotin-carboxyl-carrier-protein:carbon-dioxide ligase (ADP-forming) (EC 6.3.4.14), encoded by 1598__SBML_DOToSBML_DOT__peg_._130 and 1598__SBML_DOToSBML_DOT__peg_._132.
- Acetyl-CoA + Carboxybiotin-carboxyl-carrier protein -> Malonyl-CoA + Holo-[carboxylase] in the cytosol. Acetyl-CoA:carbon-dioxide ligase (ADP-forming) (EC 6.4.1.2), encoded by 1598__SBML_DOToSBML_DOT__peg_._133 and 1598__SBML_DOToSBML_DOT__peg_._134.
- NADH + H+ + Menaquinone 8 -> NAD + Menaquinol 8 in the cytosol. NADH dehydrogenase (menaquinone-8 & 0 protons) (EC 1.6.5.3), encoded by 1598__SBML_DOToSBML_DOT__peg_._628.
- L-Lactate + Menaquinone 8 -> Pyruvate + Menaquinol 8 in the cytosol. L-Lactate dehydrogenase (menaquinone) (EC 1.1.2.3), encoded by 1598__SBML_DOToSBML_DOT__peg_._1003 or 1598__SBML_DOToSBML_DOT__peg_._1656 or 1598__SBML_DOToSBML_DOT__peg_._1924 or 1598__SBML_DOToSBML_DOT__peg_._210 or 1598__SBML_DOToSBML_DOT__peg_._352.
- S-Adenosyl-L-methionine + Phospholipid olefinic fatty acid <-> S-Adenosyl-homocysteine + H+ + Phospholipid methylene fatty acid in the cytosol. S-Adenosyl-L-methionine:unsaturated-phospholipid methyltransferase (methenylating) (EC 2.1.1.16), encoded by 1598__SBML_DOToSBML_DOT__peg_._2175.
- S-Adenosyl-homocysteine + H+ + Menaquinone 7 -> S-Adenosyl-L-methionine + 2dmmq7 in the cytosol. S-adenosylmethione:2-demthylmenaquinone methyltransferase (menaquinone 7), no gene assigned.
- S-Adenosyl-L-methionine + 2-Demethylmenaquinone 8 -> S-Adenosyl-homocysteine + H+ + Menaquinone 8 in the cytosol. S-adenosylmethione:2-demethylmenaquinone methyltransferase, no gene assigned.
- NADH + CO2 + PPi + H+ + 2dmmq7 -> NAD + 1-4-Dihydroxy-2-naphthoate + all-trans-Heptaprenyl diphosphate in the cytosol. 1,4-dihydroxy-2-naphthoate octaprenyltransferase, no gene assigned.